Listeria_monocytogenes_SLCC_7179 (opencobra/cobratoolbox): Urea cycle
Organism: Listeria monocytogenes
7 reactions and 4 genes.

- Acetyl-CoA + L-glutamate(1-) → H+ + CoA + N-acetyl-L-glutamate(2-) in the cytosol. N-acetylglutamate synthase (EC 2.3.1.1), encoded by 879090.7.peg.1568.
- H2O + N(2)-acetyl-L-ornithine ⇌ acetate + Ornithine in the cytosol. Acetylornithine deacetylase, reversible, encoded by 879090.7.peg.262.
- Carbamoyl phosphate + Ornithine ⇌ H+ + phosphate + L-citrulline in the cytosol. ornithine carbamoyltransferase (EC 2.1.3.3), encoded by 879090.7.peg.1565.
- H+ + Ornithine → CO2 + Putrescine in the cytosol. Ornithine Decarboxylase (EC 4.1.1.17), no gene assigned.
- S-Adenosylmethioninamine + Putrescine → H+ + 5-Methylthioadenosine + Spermidine in the cytosol. spermidine synthase (EC 2.5.1.16), no gene assigned.
- NADP+ + phosphate + 2-acetamido-5-oxopentanoate ⇌ H+ + NADPH + N-acetyl-L-gamma-glutamyl phosphate(3-) in the cytosol. N-acetyl-g-glutamyl-phosphate reductase (EC 1.2.1.38), encoded by 879090.7.peg.1569.
- L-Glutamate 5-semialdehyde → H2O + H+ + 1-Pyrroline-5-carboxylate in the cytosol. L-glutamate 5-semialdehyde dehydratase (spontaneous), no gene assigned.